One subsystem of v4.1.2 (Halion1/dFBA-Y.lipo), a genome-scale metabolic model of Yarrowia lipolytica: 35 reactions and 41 genes.

- 2 acetyl-CoA => acetoacetyl-CoA + CoA in the cytoplasm. acetyl-CoA C-acetyltransferase (EC 2.3.1.9), encoded by YALI0B08536g or YALI0E11099g.
- 2 hydrogen peroxide => 2 H2O + oxygen in the cytoplasm. catalase (EC 1.11.1.6), encoded by YALI0E34265g or YALI0E34749g or YALI0F30987g. PMID 3536508.
- 2 hydrogen peroxide => 2 H2O + oxygen in the peroxisome. catalase (EC 1.11.1.6), encoded by YALI0E34265g or YALI0E34749g or YALI0F30987g. PMID 9931255.
- citrate <=> cis-aconitate + H2O in the cytoplasm. citrate to cis-aconitate(3-), cytoplasmic (EC 4.2.1.3), encoded by YALI0D09361g or YALI0E14949g. PMID 15975908.
- cis-aconitate + H2O <=> isocitrate in the cytoplasm. cis-aconitate(3-) to isocitrate (EC 4.2.1.3), encoded by YALI0D09361g or YALI0E14949g. PMID 15975908.
- isocitrate => glyoxylate + succinate in the cytoplasm. isocitrate lyase (EC 4.1.3.1, 4.1.3.30), encoded by YALI0C16885g or YALI0F31999g.
- glyoxylate + L-alanine => L-glycine + pyruvate in the cytoplasm. alanine glyoxylate aminotransferase (EC 2.6.1.44), encoded by YALI0E16643g. Reaction included due to bidirectional BLAST with S. cerevisiae gene, added by getModelFromHomology
- L-serine + THF <=> 5,10-methylenetetrahydrofolate + H2O + L-glycine in the cytoplasm. glycine hydroxymethyltransferase (EC 2.1.2.1), encoded by YALI0D22484g or YALI0E16346g. PMID 8852837.
- acetyl-CoA + glyoxylate + H2O => (S)-malate + CoA + H+ in the cytoplasm. malate synthase (EC 2.3.3.9), encoded by YALI0D19140g or YALI0E15708g.
- (S)-malate + NAD <=> H+ + NADH + oxaloacetate in the cytoplasm. malate dehydrogenase, cytoplasmic (EC 1.1.1.37), encoded by YALI0E14190g. PMID 11914276. Reaction included due to bidirectional BLAST with S. cerevisiae gene, added by getModelFromHomology
- ammonium + ATP + L-glutamate => ADP + H+ + L-glutamine + phosphate in the cytoplasm. glutamine synthetase (EC 6.3.1.2), encoded by YALI0F00506g. PMID 9611819. Reaction included due to bidirectional BLAST with S. cerevisiae gene, added by getModelFromHomology
- L-serine + THF <=> 5,10-methylenetetrahydrofolate + H2O + L-glycine in the mitochondrion. glycine hydroxymethyltransferase (EC 2.1.2.1), encoded by YALI0D22484g or YALI0E16346g. PMID 22672422, 8852837.
- L-glycine + NAD + THF => 5,10-methylenetetrahydrofolate + ammonium + CO2 + NADH in the mitochondrion. glycine cleavage system (EC 1.4.4.2, 1.8.1.4, 2.1.2.10), encoded by YALI0E00242g and YALI0F02849g and YALI0D20768g and YALI0A09856g. Reaction included due to orthology and bidirectional BLAST with S. cerevisiae gene, added by getModelFromHomology, manual curated grRules
- H+ + L-glycine + lipoamide => CO2 + S(8)-aminomethyldihydrolipoamide in the mitochondrion. glycine-cleavage complex (lipoamide) (EC 1.4.4.2, 1.8.1.4, 2.1.2.10), encoded by YALI0E00242g and YALI0F02849g and YALI0D20768g and YALI0A09856g. Reaction included due to orthology and bidirectional BLAST with S. cerevisiae gene, added by getModelFromHomology, manual curated grRules
- S(8)-aminomethyldihydrolipoamide + THF => 5,10-methylenetetrahydrofolate + ammonium + dihydrolipoamide in the mitochondrion. glycine-cleavage system (lipoamide) (EC 1.4.4.2, 1.8.1.4, 2.1.2.10), encoded by YALI0E00242g and YALI0F02849g and YALI0D20768g and YALI0A09856g. Reaction included due to orthology and bidirectional BLAST with S. cerevisiae gene, added by getModelFromHomology, manual curated grRules
- dihydrolipoamide + NAD => H+ + lipoamide + NADH in the mitochondrion. glycine-cleavage complex (lipoamide) (EC 1.2.4.2, 1.4.4.2, 1.8.1.4, 2.1.2.10, 2.3.1.61), encoded by YALI0E00242g and YALI0F02849g and YALI0D20768g and YALI0A09856g. Reaction included due to orthology and bidirectional BLAST with S. cerevisiae gene, added by getModelFromHomology, manual curated grRules
- 2-oxoglutarate + H+ + lipoamide => CO2 + S(8)-succinyldihydrolipoamide in the mitochondrion. oxoglutarate dehydrogenase (lipoamide) (EC 1.2.4.2, 1.8.1.4, 2.3.1.61), encoded by YALI0E16929g and YALI0D20768g and YALI0E33517g. PMID 10224250. Reaction included due to bidirectional BLAST with S. cerevisiae gene, added by getModelFromHomology
- CoA + S(8)-succinyldihydrolipoamide => dihydrolipoamide + succinyl-CoA in the mitochondrion. oxoglutarate dehydrogenase (dihydrolipoamide S-succinyltransferase) (EC 1.2.4.2, 1.8.1.4, 2.3.1.61), encoded by YALI0E16929g and YALI0D20768g and YALI0E33517g. PMID 2178788. Reaction included due to bidirectional BLAST with S. cerevisiae gene, added by getModelFromHomology
- H+ + L-glycine + lipoylprotein => CO2 + S(8)-aminomethyldihydrolipoylprotein in the mitochondrion. glycine-cleavage complex (lipoylprotein) (EC 1.4.4.2, 1.8.1.4, 2.1.2.10), encoded by YALI0E00242g and YALI0F02849g and YALI0D20768g and YALI0A09856g. Reaction included due to orthology and bidirectional BLAST with S. cerevisiae gene, added by getModelFromHomology, manual curated grRules
- S(8)-aminomethyldihydrolipoylprotein + THF => 5,10-methylenetetrahydrofolate + ammonium + dihydrolipoylprotein in the mitochondrion. glycine-cleavage complex (lipoylprotein) (EC 1.4.4.2, 1.8.1.4, 2.1.2.10), encoded by YALI0E00242g and YALI0F02849g and YALI0D20768g and YALI0A09856g. Reaction included due to orthology and bidirectional BLAST with S. cerevisiae gene, added by getModelFromHomology, manual curated grRules
- dihydrolipoylprotein + NAD => H+ + lipoylprotein + NADH in the mitochondrion. glycine-cleavage complex (lipoylprotein) (EC 1.4.4.2, 1.8.1.4, 2.1.2.10), encoded by YALI0E00242g and YALI0F02849g and YALI0D20768g and YALI0A09856g. Reaction included due to orthology and bidirectional BLAST with S. cerevisiae gene, added by getModelFromHomology, manual curated grRules
- (S)-malate + NAD <=> H+ + NADH + oxaloacetate in the mitochondrion. malate dehydrogenase (EC 1.1.1.37), encoded by YALI0D16753g or YALI0E14190g. PMID 9175438.
- H2O + oxaloacetate + propionyl-CoA => 2-methylcitrate + CoA + H+ in the mitochondrion. 2-methylcitrate synthase (EC 2.3.3.1), encoded by YALI0E00638g or YALI0E02684g. PMID 16332871.
- acetyl-CoA + H2O + oxaloacetate => citrate + CoA + H+ in the mitochondrion. citrate synthase (EC 2.3.3.1), encoded by YALI0E00638g or YALI0E02684g. PMID 9140965. Reaction included due to orthology and bidirectional BLAST with S. cerevisiae gene, added by getModelFromHomology
- citrate <=> cis-aconitate + H2O in the mitochondrion. citrate to cis-aconitate(3-) (EC 4.2.1.3), encoded by YALI0D09361g or YALI0E14949g. PMID 21623372.
- cis-aconitate + H2O <=> isocitrate in the mitochondrion. cis-aconitate(3-) to isocitrate (EC 4.2.1.3), encoded by YALI0D09361g or YALI0E14949g. PMID 21623372.
- acetyl-CoA + glyoxylate + H2O => (S)-malate + CoA + H+ in the peroxisome. malate synthase (EC 2.3.3.9), encoded by YALI0D19140g or YALI0E15708g. PMID 11846793.
- (S)-malate + NAD <=> H+ + NADH + oxaloacetate in the peroxisome. malate dehydrogenase, peroxisomal (EC 1.1.1.37), encoded by YALI0D16753g or YALI0E14190g. PMID 9175438. Reaction included due to bidirectional BLAST with S. cerevisiae gene, added by getModelFromHomology
- acetyl-CoA + H2O + oxaloacetate => CoA + H+ + citrate in the peroxisome. citrate synthase, peroxisomal (EC 2.3.3.16), encoded by YALI0E00638g or YALI0E02684g. PMID 10587442. Reaction included due to bidirectional BLAST with S. cerevisiae gene, added by getModelFromHomology
- (2S,3R)-3-hydroxybutane-1,2,3-tricarboxylic acid => pyruvate + succinate in the mitochondrion. methylisocitrate lyase (EC 4.1.3.30), encoded by YALI0C16885g or YALI0F31999g. PMID 16332871.
- CoA + NAD + pyruvate => acetyl-CoA + CO2 + NADH in the mitochondrion. pyruvate dehydrogenase (EC 1.2.4.1, 1.8.1.4, 2.3.1.12), encoded by YALI0E27005g and YALI0F20702g and YALI0D20768g and YALI0B09845g and YALI0D23683g. PMID 8433986. Reaction included due to orthology and bidirectional BLAST with S. cerevisiae gene, added by getModelFromHomology, manual curated grRules
- 2 acetyl-CoA => acetoacetyl-CoA + CoA in the mitochondrion. acetyl-CoA C-acetyltransferase (EC 2.3.1.9), encoded by YALI0B08536g or YALI0E11099g.
- H2O + N-formyl-L-kynurenine => formate + H+ + L-kynurenine in the cytoplasm. N-formyl-L-kynurenine amidohydrolase (EC 3.5.1.9), encoded by YALI0C06732g or YALI0E03806g. PMID 18205391. Reaction included due to orthology with S. cerevisiae gene, added by getModelFromHomology
- formate + NAD => CO2 + NADH in the cytoplasm. formate dehydrogenase (EC 1.2.1.2), encoded by YALI0A12353g or YALI0B19976g or YALI0B22506g or YALI0C08074g or YALI0C14344g or YALI0E14256g or YALI0E15840g or YALI0F13937g or YALI0F15983g or YALI0F28765g. Reaction included due to bidirectional BLAST with S. cerevisiae gene, added by getModelFromHomology
- 5,10-methenyl-THF + H2O => 5-formyltetrahydrofolic acid + H+ in the mitochondrion. tetrahydrofolate aminomethyltransferase (EC 1.4.4.2, 1.8.1.4, 2.1.2.10), encoded by YALI0E00242g and YALI0F02849g and YALI0D20768g and YALI0A09856g. Reaction included due to orthology and bidirectional BLAST with S. cerevisiae gene, added by getModelFromHomology, manual curated grRules

Subsystem: Glyoxylate and dicarboxylate metabolism